Peptostreptococcaceae_MAG_01_testmultiplegenomes (TheMEMOLab/SalmonMicrobialGenomeAtlas_SMGA): Histidine metabolism
Organism: an organism or community that the file does not name
7 reactions and 7 genes.

1. L-histidinol:NAD+ oxidoreductase (HISTDOX)
   L-Histidinol + Nicotinamide adenine dinucleotide <=> proton + L-Histidinal + Nicotinamide adenine dinucleotide - reduced  (cytosol)
   Genes: Peptostreptococcaceae_MAG_01__testmultiplegenomes.RAST.CDS.1996

2. L-histidinal:NAD+ oxidoreductase (HISTLOX)
   Water + L-Histidinal + Nicotinamide adenine dinucleotide => 2 proton + L-histidine + Nicotinamide adenine dinucleotide - reduced  (cytosol)
   Genes: Peptostreptococcaceae_MAG_01__testmultiplegenomes.RAST.CDS.1996

3. Histidinol-phosphate aminotransferase (EC 2.6.1.9) (HSTPTr)
   2-Oxoglutarate + L-Histidinol phosphate <=> L-glutamate + 3-(Imidazol-4-yl)-2-oxopropyl phosphate  (cytosol)
   Genes: Peptostreptococcaceae_MAG_01__testmultiplegenomes.RAST.CDS.1997

4. Imidazole Acetaldeyde Dehydrogenase (IMACTD), EC 1.2.1.3
   Water + imidazole-4-acetaldehyde + Nicotinamide adenine dinucleotide => 2 proton + imidazol-4-ylacetate + Nicotinamide adenine dinucleotide - reduced  (cytosol)
   Genes: Peptostreptococcaceae_MAG_01__testmultiplegenomes.RAST.CDS.2237

5. 1-(5-phosphoribosyl)-5-[(5-phosphoribosylamino)methylideneamino)imidazole-4-carboxamide isomerase (PRMICI), EC 5.3.1.16
   1-(5-Phosphoribosyl)-5-[(5-phosphoribosylamino)methylideneamino]imidazole-4-carboxamide <=> 5-[(5-phospho-1-deoxyribulos-1-ylamino)methylideneamino]-1-(5-phosphoribosyl)imidazole-4-carboxamide  (cytosol)
   Genes: Peptostreptococcaceae_MAG_01__testmultiplegenomes.RAST.CDS.2000

6. Imidazole-glycerol-3-phosphate synthase (IG3PS), EC 2.4.2.-, 4.1.3.-, 4.3.2.
   L-glutamine + 5-[(5-phospho-1-deoxyribulos-1-ylamino)methylideneamino]-1-(5-phosphoribosyl)imidazole-4-carboxamide => 5-Amino-1-(5-Phospho-D-ribosyl)imidazole-4-carboxamide + D-erythro-1-(Imidazol-4-yl)glycerol 3-phosphate + L-glutamate + proton  (cytosol)
   Genes: Peptostreptococcaceae_MAG_01__testmultiplegenomes.RAST.CDS.1999 or Peptostreptococcaceae_MAG_01__testmultiplegenomes.RAST.CDS.2001

7. imidazoleglycerol-phosphate dehydratase (IGPDH), EC 4.2.1.19
   D-erythro-1-(Imidazol-4-yl)glycerol 3-phosphate => Water + 3-(Imidazol-4-yl)-2-oxopropyl phosphate  (cytosol)
   Genes: Peptostreptococcaceae_MAG_01__testmultiplegenomes.RAST.CDS.1998